One subsystem of AGORA2 Blautia nov ERR2230110, a genome-scale metabolic model of Blautia nov ERR2230110, version 2.01: 14 reactions and 19 genes.

reaction | equation | compartment | EC | gene rule | PMID
5-Aminopentanoate:lipoate oxidoreductase (cyclizing) | 5-Aminopentanoate + Lipoate <-> dihydrolipoate + H+ + D-proline | cytosol | 1.4.1.12, 1.21.4.1 | ERR2230110.contigs.RAST.CDS.720 | -
5-deoxyadenosine nuclosidase | 5-Deoxyadenosine + H2O -> 5-deoxyribose + Adenine | cytosol | - | - | -
acetylornithine transaminase | N(2)-acetyl-L-ornithine + 2-Oxoglutarate <-> 2-acetamido-5-oxopentanoate + L-glutamate | cytosol | 2.6.1.11 | ERR2230110.contigs.RAST.CDS.777 or ERR2230110.contigs.RAST.CDS.2343 | -
glutamate 5-kinase | ATP + L-glutamate -> ADP + L-Glutamate 5-phosphate | cytosol | 2.7.2.11 | ERR2230110.contigs.RAST.CDS.1901 | -
Glutamate-5-semialdehyde dehydrogenase, reversible | L-Glutamate 5-phosphate + H+ + NADPH <-> L-Glutamate 5-semialdehyde + NADP+ + phosphate | cytosol | 1.2.1.41 | ERR2230110.contigs.RAST.CDS.1898 | -
ornithine transacetylase | N(2)-acetyl-L-ornithine + L-glutamate <-> N-acetyl-L-glutamate(2-) + Ornithine | cytosol | 2.3.1.35 | ERR2230110.contigs.RAST.CDS.775 | -
acetylglutamate kinase | N-acetyl-L-glutamate(2-) + ATP -> N-acetyl-L-gamma-glutamyl phosphate(3-) + ADP | cytosol | 2.7.2.8 | ERR2230110.contigs.RAST.CDS.776 | -
arginine decarboxylase | L-arginine + H+ -> agmatinium(2+) + CO2 | cytosol | 4.1.1.19 | ERR2230110.contigs.RAST.CDS.1172 or ERR2230110.contigs.RAST.CDS.434 | -
agmatinase | agmatinium(2+) + H2O -> Putrescine + Urea | cytosol | 3.5.3.11 | ERR2230110.contigs.RAST.CDS.1174 | -
Carbamate kinase | ATP + CO2 + Ammonium <-> ADP + Carbamoyl phosphate + 2 H+ | cytosol | 2.7.2.2 | ERR2230110.contigs.RAST.CDS.2109 or ERR2230110.contigs.RAST.CDS.2441 | -
L-Erythro-4-Hydroxyglutamate:2-Oxoglutarate Aminotransferase | 2-Oxoglutarate + erythro-4-hydroxy-L-glutamate(1-) -> 4-hydroxy-2-oxoglutarate(2-) + L-glutamate | cytosol | 2.6.1.1 | ERR2230110.contigs.RAST.CDS.1744 or ERR2230110.contigs.RAST.CDS.2863 or ERR2230110.contigs.RAST.CDS.1443 or ERR2230110.contigs.RAST.CDS.1288 | -
methylthioadenosine nucleosidase | 5-Methylthioadenosine + H2O -> 5-Methylthio-D-ribose + Adenine | cytosol | 3.2.2.16 | (ERR2230110.contigs.RAST.CDS.2559 or ERR2230110.contigs.RAST.CDS.504) and (ERR2230110.contigs.RAST.CDS.2559 or ERR2230110.contigs.RAST.CDS.504) | -
L-ProlineNADP+ 5-oxidoreductase | NADP+ + L-proline <-> 1-Pyrroline-5-carboxylate + 2 H+ + NADPH | cytosol | 1.5.1.2 | ERR2230110.contigs.RAST.CDS.717 | -
L-ProlineNAD+ 5-Oxidoreductase | NAD+ + L-proline -> 1-Pyrroline-5-carboxylate + 2 H+ + NADH | cytosol | 1.5.1.2, 1.5.99.8 | ERR2230110.contigs.RAST.CDS.717 | -

Genes: ERR2230110.contigs.RAST.CDS.720, ERR2230110.contigs.RAST.CDS.776, ERR2230110.contigs.RAST.CDS.777, ERR2230110.contigs.RAST.CDS.2343, ERR2230110.contigs.RAST.CDS.1174, ERR2230110.contigs.RAST.CDS.1172, ERR2230110.contigs.RAST.CDS.434, ERR2230110.contigs.RAST.CDS.2109, ERR2230110.contigs.RAST.CDS.2441, ERR2230110.contigs.RAST.CDS.1744, ERR2230110.contigs.RAST.CDS.2863, ERR2230110.contigs.RAST.CDS.1443, ERR2230110.contigs.RAST.CDS.1288, ERR2230110.contigs.RAST.CDS.1898, ERR2230110.contigs.RAST.CDS.1901, ERR2230110.contigs.RAST.CDS.2559, ERR2230110.contigs.RAST.CDS.504, ERR2230110.contigs.RAST.CDS.775, ERR2230110.contigs.RAST.CDS.717

Subsystem: Arginine and proline metabolism